Pathway: Biosynthesis of secondary metabolites - Rugosibacter aromaticivorans (part 1 of 2)
KEGG pathway rbu01110
Organism: Rugosibacter aromaticivorans (Prokaryotes > Bacteria > Betaproteobacteria > Rugosibacter)
Projected from a reference pathway through KEGG orthologs, so not all of it need apply to this organism.
Class: Pathway map

Valine/isoleucine biosynthesis, pyruvate => valine / 2-oxobutanoate => isoleucine (module M00019, complete in this genome)
Step 1: Pyruvate <=> (S)-2-Acetolactate. (S)-2-Acetolactate + CO2 <=> 2 Pyruvate (R00226, EC 2.2.1.6). Catalysed by acetolactate synthase I/II/III large subunit: PG1C_02525, PG1C_03755, PG1C_05630; acetolactate synthase I/III small subunit: PG1C_03760.
Step 2: (S)-2-Acetolactate <=> 3-Hydroxy-3-methyl-2-oxobutanoic acid (R05071, EC 1.1.1.86). Catalysed by ketol-acid reductoisomerase: PG1C_03765.
Step 3: 3-Hydroxy-3-methyl-2-oxobutanoic acid <=> (R)-2,3-Dihydroxy-3-methylbutanoate. (R)-2,3-Dihydroxy-3-methylbutanoate + NADP+ <=> 3-Hydroxy-3-methyl-2-oxobutanoic acid + NADPH + H+ (R04440, EC 1.1.1.86). Catalysed by ketol-acid reductoisomerase: PG1C_03765.
  Alternative to steps 2-3: (S)-2-Acetolactate => (R)-2,3-Dihydroxy-3-methylbutanoate. (R)-2,3-Dihydroxy-3-methylbutanoate + NADP+ <=> (S)-2-Acetolactate + NADPH + H+ (R04439, EC 1.1.1.86). Catalysed by ketol-acid reductoisomerase: PG1C_03765.
Step 4: (R)-2,3-Dihydroxy-3-methylbutanoate <=> 3-Methyl-2-oxobutanoic acid. (R)-2,3-Dihydroxy-3-methylbutanoate <=> 3-Methyl-2-oxobutanoic acid + H2O (R04441, EC 4.2.1.9). Catalysed by dihydroxy-acid dehydratase: PG1C_14020.
Step 5: 3-Methyl-2-oxobutanoic acid <=> L-Valine. L-Valine + 2-Oxoglutarate <=> 3-Methyl-2-oxobutanoic acid + L-Glutamate (R01214, EC 2.6.1.42). Catalysed by branched-chain amino acid aminotransferase: PG1C_13490.
Step 6: New starting compound: 2-Oxobutanoate <=> (S)-2-Aceto-2-hydroxybutanoate. Pyruvate + 2-Oxobutanoate <=> (S)-2-Aceto-2-hydroxybutanoate + CO2 (R08648, EC 2.2.1.6). Catalysed by acetolactate synthase I/II/III large subunit: PG1C_02525, PG1C_03755, PG1C_05630; acetolactate synthase I/III small subunit: PG1C_03760.
Step 7: (S)-2-Aceto-2-hydroxybutanoate <=> (R)-3-Hydroxy-3-methyl-2-oxopentanoate (R05069, EC 1.1.1.86). Catalysed by ketol-acid reductoisomerase: PG1C_03765.
Step 8: (R)-3-Hydroxy-3-methyl-2-oxopentanoate <=> (R)-2,3-Dihydroxy-3-methylpentanoate. (R)-2,3-Dihydroxy-3-methylpentanoate + NADP+ <=> (R)-3-Hydroxy-3-methyl-2-oxopentanoate + NADPH + H+ (R05068, EC 1.1.1.86). Catalysed by ketol-acid reductoisomerase: PG1C_03765.
Step 9: (R)-2,3-Dihydroxy-3-methylpentanoate <=> (S)-3-Methyl-2-oxopentanoic acid. (R)-2,3-Dihydroxy-3-methylpentanoate <=> (S)-3-Methyl-2-oxopentanoic acid + H2O (R05070, EC 4.2.1.9). Catalysed by dihydroxy-acid dehydratase: PG1C_14020.
Step 10: (S)-3-Methyl-2-oxopentanoic acid <=> L-Isoleucine. L-Isoleucine + 2-Oxoglutarate <=> (S)-3-Methyl-2-oxopentanoic acid + L-Glutamate (R02199, EC 2.6.1.42). Catalysed by branched-chain amino acid aminotransferase: PG1C_13490.

Histidine biosynthesis, PRPP => histidine (module M00026, complete in this genome)
Step 1: 5-Phospho-alpha-D-ribose 1-diphosphate <=> 1-(5-Phospho-D-ribosyl)-ATP. 1-(5-Phospho-D-ribosyl)-ATP + Diphosphate <=> ATP + 5-Phospho-alpha-D-ribose 1-diphosphate (R01071, EC 2.4.2.17). Catalysed by ATP phosphoribosyltransferase: hisG (PG1C_10245); ATP phosphoribosyltransferase regulatory subunit: hisZ (PG1C_11905).
Step 2: 1-(5-Phospho-D-ribosyl)-ATP <=> Phosphoribosyl-AMP. 1-(5-Phospho-D-ribosyl)-ATP + H2O <=> Phosphoribosyl-AMP + Diphosphate (R04035, EC 3.6.1.31). Catalysed by phosphoribosyl-ATP pyrophosphohydrolase: PG1C_10125.
Step 3: Phosphoribosyl-AMP <=> 5-(5-Phospho-D-ribosylaminoformimino)-1-(5-phosphoribosyl)-imidazole-4-carboxamide. Phosphoribosyl-AMP + H2O <=> 5-(5-Phospho-D-ribosylaminoformimino)-1-(5-phosphoribosyl)-imidazole-4-carboxamide (R04037, EC 3.5.4.19). Catalysed by phosphoribosyl-AMP cyclohydrolase: hisI (PG1C_10130).
Step 4: 5-(5-Phospho-D-ribosylaminoformimino)-1-(5-phosphoribosyl)-imidazole-4-carboxamide <=> N-(5'-Phospho-D-1'-ribulosylformimino)-5-amino-1-(5''-phospho-D-ribosyl)-4-imidazolecarboxamide (R04640, EC 5.3.1.16). Catalysed by phosphoribosylformimino-5-aminoimidazole carboxamide ribotide isomerase: PG1C_10140.
Step 5: N-(5'-Phospho-D-1'-ribulosylformimino)-5-amino-1-(5''-phospho-D-ribosyl)-4-imidazolecarboxamide <=> D-erythro-1-(Imidazol-4-yl)glycerol 3-phosphate. N-(5'-Phospho-D-1'-ribulosylformimino)-5-amino-1-(5''-phospho-D-ribosyl)-4-imidazolecarboxamide + L-Glutamine <=> D-erythro-1-(Imidazol-4-yl)glycerol 3-phosphate + 1-(5'-Phosphoribosyl)-5-amino-4-imidazolecarboxamide + L-Glutamate (R04558, EC 4.3.2.10). Catalysed by imidazole glycerol-phosphate synthase subunit HisF: PG1C_10135; imidazole glycerol-phosphate synthase subunit HisH: hisH (PG1C_10145).
Step 6: D-erythro-1-(Imidazol-4-yl)glycerol 3-phosphate <=> 3-(Imidazol-4-yl)-2-oxopropyl phosphate. D-erythro-1-(Imidazol-4-yl)glycerol 3-phosphate <=> 3-(Imidazol-4-yl)-2-oxopropyl phosphate + H2O (R03457, EC 4.2.1.19). Catalysed by imidazoleglycerol-phosphate dehydratase: PG1C_10150.
Step 7: 3-(Imidazol-4-yl)-2-oxopropyl phosphate <=> L-Histidinol phosphate. L-Histidinol phosphate + 2-Oxoglutarate <=> 3-(Imidazol-4-yl)-2-oxopropyl phosphate + L-Glutamate (R03243, EC 2.6.1.9). Catalysed by histidinol-phosphate aminotransferase: PG1C_08690, PG1C_10155.
Step 8: L-Histidinol phosphate <=> L-Histidinol. L-Histidinol phosphate + H2O <=> L-Histidinol + Orthophosphate (R03013, EC 3.1.3.15). Catalysed by histidinol-phosphatase: PG1C_03260.
Step 9: L-Histidinol <=> L-Histidinal. L-Histidinol + NAD+ <=> L-Histidinal + NADH + H+ (R03012, EC 1.1.1.23). Catalysed by histidinol dehydrogenase: PG1C_10240.
Step 10: L-Histidinal <=> L-Histidine. L-Histidinal + H2O + NAD+ <=> L-Histidine + NADH + H+ (R01163, EC 1.1.1.23). Catalysed by histidinol dehydrogenase: PG1C_10240.

Heme biosynthesis, plants and bacteria, glutamate => heme (module M00121, complete in this genome)
Step 1: L-Glutamate <=> L-Glutamyl-tRNA(Glu). tRNA(Glu) + L-Glutamate + ATP <=> L-Glutamyl-tRNA(Glu) + Diphosphate + AMP (R05578, EC 6.1.1.17). Catalysed by glutamyl-tRNA synthetase: PG1C_07395.
Step 2: L-Glutamyl-tRNA(Glu) <=> (S)-4-Amino-5-oxopentanoate. L-Glutamyl-tRNA(Glu) + NADPH + H+ <=> (S)-4-Amino-5-oxopentanoate + tRNA(Glu) + NADP+ (R04109, EC 1.2.1.70). Catalysed by glutamyl-tRNA reductase: PG1C_00760.
Step 3: (S)-4-Amino-5-oxopentanoate <=> 5-Aminolevulinate. 5-Aminolevulinate <=> (S)-4-Amino-5-oxopentanoate (R02272, EC 5.4.3.8). Catalysed by glutamate-1-semialdehyde 2,1-aminomutase: PG1C_13030.
Step 4: 5-Aminolevulinate <=> Porphobilinogen. 2 5-Aminolevulinate <=> Porphobilinogen + 2 H2O (R00036, EC 4.2.1.24). Catalysed by porphobilinogen synthase: PG1C_00785.
Step 5: Porphobilinogen <=> Hydroxymethylbilane. 4 Porphobilinogen + H2O <=> Hydroxymethylbilane + 4 Ammonia (R00084, EC 2.5.1.61). Catalysed by hydroxymethylbilane synthase: PG1C_06130.
Step 6: Hydroxymethylbilane <=> Uroporphyrinogen III. Hydroxymethylbilane <=> Uroporphyrinogen III + H2O (R03165, EC 4.2.1.75). Catalysed by uroporphyrinogen-III synthase: PG1C_06135.
Step 7: Uroporphyrinogen III <=> Coproporphyrinogen III. Uroporphyrinogen III <=> Coproporphyrinogen III + 4 CO2 (R03197, EC 4.1.1.37). Catalysed by uroporphyrinogen decarboxylase: PG1C_14180.
Step 8: Coproporphyrinogen III <=> Protoporphyrinogen IX. Coproporphyrinogen III + Oxygen <=> Protoporphyrinogen IX + 2 CO2 + 2 H2O (R03220, EC 1.3.3.3). Catalysed by coproporphyrinogen III oxidase: PG1C_06150. Alternatively: Coproporphyrinogen III + 2 S-Adenosyl-L-methionine <=> Protoporphyrinogen IX + 2 CO2 + 2 L-Methionine + 2 5'-Deoxyadenosine (R06895, EC 1.3.98.3). Catalysed by oxygen-independent coproporphyrinogen III oxidase: PG1C_06335.
Step 9: Protoporphyrinogen IX => Protoporphyrin. Protoporphyrinogen IX + 3 Acceptor <=> Protoporphyrin + 3 Reduced acceptor (R12605, EC 1.3.99.-). Catalysed by protoporphyrinogen IX oxidase: PG1C_13270.
Step 10: Protoporphyrin <=> Heme. Protoporphyrin + Fe2+ <=> Heme + 2 H+ (R00310, EC 4.98.1.1). Catalysed by protoporphyrin/coproporphyrin ferrochelatase: PG1C_11730.

Tryptophan biosynthesis, chorismate => tryptophan (module M00023, complete in this genome)
Step 1: Chorismate <=> Anthranilate. Chorismate + Ammonia <=> Anthranilate + Pyruvate + H2O (R00985, EC 4.1.3.27). Catalysed by anthranilate synthase component I: PG1C_10365; anthranilate synthase component II: PG1C_10455. Alternatively: Chorismate + L-Glutamine <=> Anthranilate + Pyruvate + L-Glutamate (R00986, EC 4.1.3.27). Catalysed by anthranilate synthase component I: PG1C_10365; anthranilate synthase component II: PG1C_10455.
Step 2: Anthranilate <=> N-(5-Phospho-D-ribosyl)anthranilate. N-(5-Phospho-D-ribosyl)anthranilate + Diphosphate <=> Anthranilate + 5-Phospho-alpha-D-ribose 1-diphosphate (R01073, EC 2.4.2.18). Catalysed by anthranilate phosphoribosyltransferase: trpD (PG1C_10460).
Step 3: N-(5-Phospho-D-ribosyl)anthranilate <=> 1-(2-Carboxyphenylamino)-1-deoxy-D-ribulose 5-phosphate (R03509, EC 5.3.1.24). Catalysed by phosphoribosylanthranilate isomerase: PG1C_05470.
Step 4: 1-(2-Carboxyphenylamino)-1-deoxy-D-ribulose 5-phosphate <=> Indoleglycerol phosphate. 1-(2-Carboxyphenylamino)-1-deoxy-D-ribulose 5-phosphate <=> Indoleglycerol phosphate + CO2 + H2O (R03508, EC 4.1.1.48). Catalysed by indole-3-glycerol phosphate synthase: trpC (PG1C_10465).
Step 5: Indoleglycerol phosphate <=> L-Tryptophan. L-Serine + Indoleglycerol phosphate <=> L-Tryptophan + D-Glyceraldehyde 3-phosphate + H2O (R02722, EC 4.2.1.20). Catalysed by tryptophan synthase alpha chain: PG1C_05480; tryptophan synthase beta chain: PG1C_05475; tryptophan synthase beta chain: PG1C_03630.

Glyoxylate cycle (module M00012, complete in this genome)
Step 1: Acetyl-CoA + Oxaloacetate <=> Citrate. Citrate + CoA <=> Acetyl-CoA + H2O + Oxaloacetate (R00351, EC 2.3.3.1). Catalysed by citrate synthase: gltA (PG1C_04170), PG1C_11205.
Step 2: Citrate <=> cis-Aconitate. Citrate <=> cis-Aconitate + H2O (R01325, EC 4.2.1.3). Catalysed by aconitate hydratase 2 / 2-methylisocitrate dehydratase: PG1C_04125; aconitate hydratase A / 2-methylisocitrate dehydratase: acnA (PG1C_11775).
Step 3: cis-Aconitate <=> Isocitrate. Isocitrate <=> cis-Aconitate + H2O (R01900, EC 4.2.1.3). Catalysed by aconitate hydratase 2 / 2-methylisocitrate dehydratase: PG1C_04125; aconitate hydratase A / 2-methylisocitrate dehydratase: acnA.
Step 4: Isocitrate <=> Glyoxylate. Isocitrate <=> Succinate + Glyoxylate (R00479, EC 4.1.3.1). Catalysed by isocitrate/methylisocitrate lyase: PG1C_03880.
Step 5: Acetyl-CoA + Glyoxylate <=> (S)-Malate. (S)-Malate + CoA <=> Acetyl-CoA + H2O + Glyoxylate (R00472, EC 2.3.3.9). Catalysed by malate synthase: PG1C_03875.
Step 6: (S)-Malate <=> Oxaloacetate. (S)-Malate + NAD+ <=> Oxaloacetate + NADH + H+ (R00342, EC 1.1.1.37). Catalysed by malate dehydrogenase: PG1C_04135.

Threonine biosynthesis, aspartate => homoserine => threonine (module M00018, complete in this genome)
Step 1: L-Aspartate <=> 4-Phospho-L-aspartate. ATP + L-Aspartate <=> ADP + 4-Phospho-L-aspartate (R00480, EC 2.7.2.4). Catalysed by aspartate kinase: PG1C_07375.
Step 2: 4-Phospho-L-aspartate <=> L-Aspartate 4-semialdehyde. L-Aspartate 4-semialdehyde + Orthophosphate + NADP+ <=> 4-Phospho-L-aspartate + NADPH + H+ (R02291, EC 1.2.1.11). Catalysed by aspartate-semialdehyde dehydrogenase: PG1C_05450.
Step 3: L-Aspartate 4-semialdehyde <=> L-Homoserine. L-Homoserine + NAD+ <=> L-Aspartate 4-semialdehyde + NADH + H+ (R01773, EC 1.1.1.3). Catalysed by homoserine dehydrogenase: PG1C_11845. Alternatively: L-Homoserine + NADP+ <=> L-Aspartate 4-semialdehyde + NADPH + H+ (R01775, EC 1.1.1.3). Catalysed by homoserine dehydrogenase: PG1C_11845.
Step 4: L-Homoserine <=> O-Phospho-L-homoserine. ATP + L-Homoserine <=> ADP + O-Phospho-L-homoserine (R01771, EC 2.7.1.39). Catalysed by phosphoserine / homoserine phosphotransferase: thrH (PG1C_13750).
Step 5: O-Phospho-L-homoserine <=> L-Threonine. O-Phospho-L-homoserine + H2O <=> L-Threonine + Orthophosphate (R01466, EC 4.2.3.1). Catalysed by threonine synthase: PG1C_11855.

Pantothenate biosynthesis, valine/L-aspartate => pantothenate (module M00119, complete in this genome)
Step 1: L-Valine <=> 3-Methyl-2-oxobutanoic acid. Reaction R01214 (PG1C_13490), as in step 5 of module M00019.
Step 2: 3-Methyl-2-oxobutanoic acid <=> 2-Dehydropantoate. 5,10-Methylenetetrahydrofolate + 3-Methyl-2-oxobutanoic acid + H2O <=> Tetrahydrofolate + 2-Dehydropantoate (R01226, EC 2.1.2.11). Catalysed by 3-methyl-2-oxobutanoate hydroxymethyltransferase: panB (PG1C_09945).
Step 3: 2-Dehydropantoate <=> (R)-Pantoate. (R)-Pantoate + NADP+ <=> 2-Dehydropantoate + NADPH + H+ (R02472, EC 1.1.1.169). Catalysed by 2-dehydropantoate 2-reductase: PG1C_03620.
Step 4: New starting compound: L-Aspartate <=> beta-Alanine. L-Aspartate <=> beta-Alanine + CO2 (R00489, EC 4.1.1.11). Catalysed by aspartate 1-decarboxylase: PG1C_09935.
Step 5: (R)-Pantoate + beta-Alanine <=> Pantothenate. ATP + (R)-Pantoate + beta-Alanine <=> AMP + Diphosphate + Pantothenate (R02473, EC 6.3.2.1). Catalysed by pantoate--beta-alanine ligase: PG1C_09940.

Leucine biosynthesis, 2-oxoisovalerate => 2-oxoisocaproate (module M00432, complete in this genome)
Step 1: 3-Methyl-2-oxobutanoic acid + Acetyl-CoA <=> alpha-Isopropylmalate. alpha-Isopropylmalate + CoA <=> Acetyl-CoA + 3-Methyl-2-oxobutanoic acid + H2O (R01213, EC 2.3.3.13). Catalysed by 2-isopropylmalate synthase: PG1C_03780.
Step 2: alpha-Isopropylmalate <=> (2R,3S)-3-Isopropylmalate. alpha-Isopropylmalate <=> 2-Isopropylmaleate + H2O (R03968, EC 4.2.1.33). Catalysed by 3-isopropylmalate/(R)-2-methylmalate dehydratase large subunit: PG1C_05435; 3-isopropylmalate/(R)-2-methylmalate dehydratase small subunit: PG1C_05440. Then: (2R,3S)-3-Isopropylmalate <=> 2-Isopropylmaleate + H2O (R04001, EC 4.2.1.33). Catalysed by 3-isopropylmalate/(R)-2-methylmalate dehydratase large subunit: PG1C_05435; 3-isopropylmalate/(R)-2-methylmalate dehydratase small subunit: PG1C_05440.
Step 3: (2R,3S)-3-Isopropylmalate => 4-Methyl-2-oxopentanoate. (2R,3S)-3-Isopropylmalate + NAD+ <=> (2S)-2-Isopropyl-3-oxosuccinate + NADH + H+ (R04426, EC 1.1.1.85). Catalysed by 3-isopropylmalate dehydrogenase: PG1C_05445. Then: 4-Methyl-2-oxopentanoate + CO2 <=> (2S)-2-Isopropyl-3-oxosuccinate (R01652). Non-enzymatic.

dTDP-L-Rha biosynthesis, Glc-1P => dTDP-L-Rha (module M00793, complete in this genome)
Step 1: D-Glucose 1-phosphate <=> dTDP-glucose. dTTP + D-Glucose 1-phosphate <=> Diphosphate + dTDP-glucose (R02328, EC 2.7.7.24). Catalysed by glucose-1-phosphate thymidylyltransferase: PG1C_09085.
Step 2: dTDP-glucose <=> dTDP-4-oxo-6-deoxy-D-glucose. dTDP-glucose <=> dTDP-4-oxo-6-deoxy-D-glucose + H2O (R06513, EC 4.2.1.46). Catalysed by dTDP-glucose 4,6-dehydratase: PG1C_09095.
Step 3: dTDP-4-oxo-6-deoxy-D-glucose <=> dTDP-4-dehydro-beta-L-rhamnose (R06514, EC 5.1.3.13). Catalysed by dTDP-4-dehydrorhamnose 3,5-epimerase: PG1C_09070.
Step 4: dTDP-4-dehydro-beta-L-rhamnose <=> dTDP-L-rhamnose. dTDP-L-rhamnose + NADP+ <=> dTDP-4-dehydro-beta-L-rhamnose + NADPH + H+ (R02777, EC 1.1.1.133). Catalysed by dTDP-4-dehydrorhamnose reductase: PG1C_09090.

Phenylalanine biosynthesis, chorismate => phenylpyruvate => phenylalanine (module M00024, complete in this genome)
Step 1: Chorismate <=> Prephenate (R01715, EC 5.4.99.5). Catalysed by chorismate mutase / prephenate dehydratase: PG1C_08695.
Step 2: Prephenate <=> Phenylpyruvate. Prephenate <=> Phenylpyruvate + H2O + CO2 (R01373, EC 4.2.1.51). Catalysed by chorismate mutase / prephenate dehydratase: PG1C_08695.
Step 3: Phenylpyruvate <=> L-Phenylalanine. L-Phenylalanine + 2-Oxoglutarate <=> Phenylpyruvate + L-Glutamate (R00694, EC 2.6.1.57, 2.6.1.9). Catalysed by histidinol-phosphate aminotransferase: PG1C_08690, PG1C_10155; aromatic-amino-acid transaminase: PG1C_04075.

Cysteine biosynthesis, serine => cysteine (module M00021, complete in this genome)
Step 1: L-Serine <=> O-Acetyl-L-serine. L-Serine + Acetyl-CoA <=> O-Acetyl-L-serine + CoA (R00586, EC 2.3.1.30). Catalysed by serine O-acetyltransferase: PG1C_03105.
Step 2: O-Acetyl-L-serine + Hydrogen sulfide <=> L-Cysteine. O-Acetyl-L-serine + Hydrogen sulfide <=> L-Cysteine + Acetate (R00897, EC 2.5.1.47). Catalysed by cysteine synthase: PG1C_11655.

Ubiquinone biosynthesis, prokaryotes, chorismate (+ polyprenyl-PP) => ubiquinol (module M00117, partly present)
Step 1: Chorismate <=> 4-Hydroxybenzoate. 4-Hydroxybenzoate + Pyruvate <=> Chorismate (R01302, EC 4.1.3.40). Catalysed by chorismate lyase: PG1C_11440.
Step 2: 4-Hydroxybenzoate + all-trans-Polyprenyl diphosphate <=> 4-Hydroxy-3-polyprenylbenzoate. all-trans-Polyprenyl diphosphate + 4-Hydroxybenzoate <=> 4-Hydroxy-3-polyprenylbenzoate + Diphosphate (R05000, EC 2.5.1.39). Catalysed by 4-hydroxybenzoate polyprenyltransferase: PG1C_08640.
Step 3: 4-Hydroxy-3-polyprenylbenzoate <=> 2-Polyprenylphenol. 2-Polyprenylphenol + CO2 <=> 4-Hydroxy-3-polyprenylbenzoate (R04985, EC 4.1.1.98). Catalysed by 4-hydroxy-3-polyprenylbenzoate decarboxylase: PG1C_08605.
Step 4: 2-Polyprenylphenol <=> 2-Polyprenyl-6-hydroxyphenol. 2-Polyprenylphenol + NADPH + H+ + Oxygen <=> 2-Polyprenyl-6-hydroxyphenol + NADP+ + H2O (R08768, EC 1.14.13.240). Catalysed by 2-polyprenylphenol 6-hydroxylase: PG1C_00230.
Step 5: 2-Polyprenyl-6-hydroxyphenol <=> 2-Polyprenyl-6-methoxyphenol. 2-Polyprenyl-6-hydroxyphenol + S-Adenosyl-L-methionine <=> 2-Polyprenyl-6-methoxyphenol + S-Adenosyl-L-homocysteine (R08769, EC 2.1.1.222). Catalysed by 2-polyprenyl-6-hydroxyphenyl methylase / 3-demethylubiquinone-9 3-methyltransferase: PG1C_08725.
Step 6: 2-Polyprenyl-6-methoxyphenol <=> 2-Methoxy-6-all-trans-polyprenyl-1,4-benzoquinol. 2-Polyprenyl-6-methoxyphenol + Oxygen <=> 2-Methoxy-6-all-trans-polyprenyl-1,4-benzoquinol + H2O (R12658, EC 1.14.13.-). Catalysed by 2-octaprenyl-6-methoxyphenol hydroxylase: PG1C_02115.
Step 7: 2-Methoxy-6-all-trans-polyprenyl-1,4-benzoquinol <=> 5-Methoxy-2-methyl-3-(all-trans-polyprenyl)benzene-1,4-diol. S-Adenosyl-L-methionine + 2-Methoxy-6-all-trans-polyprenyl-1,4-benzoquinol <=> S-Adenosyl-L-homocysteine + 5-Methoxy-2-methyl-3-(all-trans-polyprenyl)benzene-1,4-diol (R09737, EC 2.1.1.201). Catalysed by demethylmenaquinone methyltransferase / 2-methoxy-6-polyprenyl-1,4-benzoquinol methylase: PG1C_14195.
Step 8: 5-Methoxy-2-methyl-3-(all-trans-polyprenyl)benzene-1,4-diol <=> 3-Demethylubiquinol. 5-Methoxy-2-methyl-3-(all-trans-polyprenyl)benzene-1,4-diol + Reduced acceptor + Oxygen <=> 3-Demethylubiquinol + Acceptor + H2O (R12067, EC 1.14.99.60). Catalysed by 3-demethoxyubiquinol 3-hydroxylase: PG1C_00915.
Step 9: 3-Demethylubiquinol <=> Ubiquinol. S-Adenosyl-L-methionine + 3-Demethylubiquinol <=> S-Adenosyl-L-homocysteine + Ubiquinol (R12657, EC 2.1.1.64). Catalysed by 2-polyprenyl-6-hydroxyphenyl methylase / 3-demethylubiquinone-9 3-methyltransferase: PG1C_08725.

Riboflavin biosynthesis, plants and bacteria, GTP => riboflavin/FMN/FAD (module M00125, partly present)
Step 1: GTP <=> 2,5-Diamino-6-(5-phospho-D-ribosylamino)pyrimidin-4(3H)-one. GTP + 4 H2O <=> Formate + 2,5-Diamino-6-(5-phospho-D-ribosylamino)pyrimidin-4(3H)-one + 2 Orthophosphate (R00425, EC 3.5.4.25). Catalysed by 3,4-dihydroxy 2-butanone 4-phosphate synthase / GTP cyclohydrolase II: PG1C_01235.
Step 2: 2,5-Diamino-6-(5-phospho-D-ribosylamino)pyrimidin-4(3H)-one <=> 5-Amino-6-(5'-phosphoribosylamino)uracil. 2,5-Diamino-6-(5-phospho-D-ribosylamino)pyrimidin-4(3H)-one + H2O <=> 5-Amino-6-(5'-phosphoribosylamino)uracil + Ammonia (R03459, EC 3.5.4.26). Catalysed by diaminohydroxyphosphoribosylaminopyrimidine deaminase / 5-amino-6-(5-phosphoribosylamino)uracil reductase: PG1C_01850.
Step 3: 5-Amino-6-(5'-phosphoribosylamino)uracil <=> 5-Amino-6-(5'-phospho-D-ribitylamino)uracil. 5-Amino-6-(5'-phospho-D-ribitylamino)uracil + NADP+ <=> 5-Amino-6-(5'-phosphoribosylamino)uracil + NADPH + H+ (R03458, EC 1.1.1.193). Catalysed by diaminohydroxyphosphoribosylaminopyrimidine deaminase / 5-amino-6-(5-phosphoribosylamino)uracil reductase: PG1C_01850.
Step 4: 5-Amino-6-(5'-phospho-D-ribitylamino)uracil <=> 5-Amino-6-(1-D-ribitylamino)uracil. Reaction R07280. No gene is listed for this step.
Step 5: New starting compound: D-Ribulose 5-phosphate <=> L-3,4-Dihydroxybutan-2-one 4-phosphate. D-Ribulose 5-phosphate <=> L-3,4-Dihydroxybutan-2-one 4-phosphate + Formate (R07281, EC 4.1.99.12). Catalysed by 3,4-dihydroxy 2-butanone 4-phosphate synthase / GTP cyclohydrolase II: PG1C_01235.
Step 6: 5-Amino-6-(1-D-ribitylamino)uracil + L-3,4-Dihydroxybutan-2-one 4-phosphate <=> 6,7-Dimethyl-8-(D-ribityl)lumazine. 5-Amino-6-(1-D-ribitylamino)uracil + L-3,4-Dihydroxybutan-2-one 4-phosphate <=> 6,7-Dimethyl-8-(D-ribityl)lumazine + 2 H2O + Orthophosphate (R04457, EC 2.5.1.78). Catalysed by 6,7-dimethyl-8-ribityllumazine synthase: PG1C_01230.
Step 7: 6,7-Dimethyl-8-(D-ribityl)lumazine <=> Riboflavin. 2 6,7-Dimethyl-8-(D-ribityl)lumazine <=> Riboflavin + 5-Amino-6-(1-D-ribitylamino)uracil (R00066, EC 2.5.1.9). Catalysed by riboflavin synthase: PG1C_01240.
Step 8: Riboflavin <=> FMN. ATP + Riboflavin <=> ADP + FMN (R00549, EC 2.7.1.26). Catalysed by riboflavin kinase / FMN adenylyltransferase: PG1C_13540.
Step 9: FMN <=> FAD. ATP + FMN <=> Diphosphate + FAD (R00161, EC 2.7.7.2). Catalysed by riboflavin kinase / FMN adenylyltransferase: PG1C_13540.

C5 isoprenoid biosynthesis, non-mevalonate pathway (module M00096, partly present)
Step 1: D-Glyceraldehyde 3-phosphate + Pyruvate <=> 1-Deoxy-D-xylulose 5-phosphate. Pyruvate + D-Glyceraldehyde 3-phosphate <=> 1-Deoxy-D-xylulose 5-phosphate + CO2 (R05636, EC 2.2.1.7). Catalysed by 1-deoxy-D-xylulose-5-phosphate synthase: PG1C_03825.
Step 2: 1-Deoxy-D-xylulose 5-phosphate <=> 2-C-Methyl-D-erythritol 4-phosphate. 2-C-Methyl-D-erythritol 4-phosphate + NADP+ <=> 1-Deoxy-D-xylulose 5-phosphate + NADPH + H+ (R05688, EC 1.1.1.267). Catalysed by 1-deoxy-D-xylulose-5-phosphate reductoisomerase: PG1C_06610.
Step 3: 2-C-Methyl-D-erythritol 4-phosphate <=> 4-(Cytidine 5'-diphospho)-2-C-methyl-D-erythritol. 2-C-Methyl-D-erythritol 4-phosphate + CTP <=> 4-(Cytidine 5'-diphospho)-2-C-methyl-D-erythritol + Diphosphate (R05633, EC 2.7.7.60). Catalysed by 2-C-methyl-D-erythritol 4-phosphate cytidylyltransferase: PG1C_04650.
Step 4: 4-(Cytidine 5'-diphospho)-2-C-methyl-D-erythritol <=> 2-Phospho-4-(cytidine 5'-diphospho)-2-C-methyl-D-erythritol. 4-(Cytidine 5'-diphospho)-2-C-methyl-D-erythritol + ATP <=> 2-Phospho-4-(cytidine 5'-diphospho)-2-C-methyl-D-erythritol + ADP (R05634, EC 2.7.1.148). Catalysed by 4-diphosphocytidyl-2-C-methyl-D-erythritol kinase: ipk (PG1C_01705).
Step 5: 2-Phospho-4-(cytidine 5'-diphospho)-2-C-methyl-D-erythritol <=> 2-C-Methyl-D-erythritol 2,4-cyclodiphosphate. 2-Phospho-4-(cytidine 5'-diphospho)-2-C-methyl-D-erythritol <=> 2-C-Methyl-D-erythritol 2,4-cyclodiphosphate + CMP (R05637, EC 4.6.1.12). Catalysed by 2-C-methyl-D-erythritol 2,4-cyclodiphosphate synthase: PG1C_04655.
Step 6: 2-C-Methyl-D-erythritol 2,4-cyclodiphosphate <=> 1-Hydroxy-2-methyl-2-butenyl 4-diphosphate. 2-C-Methyl-D-erythritol 2,4-cyclodiphosphate + 2 Reduced ferredoxin <=> 1-Hydroxy-2-methyl-2-butenyl 4-diphosphate + H2O + 2 Oxidized ferredoxin (R08689, EC 1.17.7.1). Catalysed by (E)-4-hydroxy-3-methylbut-2-enyl-diphosphate synthase: ispG (PG1C_11955). Alternatively: 1-Hydroxy-2-methyl-2-butenyl 4-diphosphate + H2O + Oxidized flavodoxin <=> 2-C-Methyl-D-erythritol 2,4-cyclodiphosphate + Reduced flavodoxin (R10859, EC 1.17.7.3). Catalysed by (E)-4-hydroxy-3-methylbut-2-enyl-diphosphate synthase: ispG.
Step 7: 1-Hydroxy-2-methyl-2-butenyl 4-diphosphate <=> Isopentenyl diphosphate. 1-Hydroxy-2-methyl-2-butenyl 4-diphosphate + 2 Reduced ferredoxin + 2 H+ <=> Isopentenyl diphosphate + 2 Oxidized ferredoxin + H2O (R05884, EC 1.17.7.4). Catalysed by 4-hydroxy-3-methylbut-2-en-1-yl diphosphate reductase: ispH (PG1C_13560).
Step 8: Isopentenyl diphosphate <=> Dimethylallyl diphosphate. Reaction R01123. No gene is listed for this step.

Lysine biosynthesis, DAP aminotransferase pathway, aspartate => lysine (module M00527, partly present)
Step 1: L-Aspartate <=> 4-Phospho-L-aspartate. Reaction R00480 (PG1C_07375), as in step 1 of module M00018.
Step 2: 4-Phospho-L-aspartate <=> L-Aspartate 4-semialdehyde. Reaction R02291 (PG1C_05450), as in step 2 of module M00018.
Step 3: L-Aspartate 4-semialdehyde <=> (2S,4S)-4-Hydroxy-2,3,4,5-tetrahydrodipicolinate. L-Aspartate 4-semialdehyde + Pyruvate <=> (2S,4S)-4-Hydroxy-2,3,4,5-tetrahydrodipicolinate + H2O (R10147, EC 4.3.3.7). Catalysed by 4-hydroxy-tetrahydrodipicolinate synthase: PG1C_03615.
Step 4: (2S,4S)-4-Hydroxy-2,3,4,5-tetrahydrodipicolinate <=> 2,3,4,5-Tetrahydrodipicolinate. 2,3,4,5-Tetrahydrodipicolinate + NAD+ + H2O <=> (2S,4S)-4-Hydroxy-2,3,4,5-tetrahydrodipicolinate + NADH + H+ (R04198, EC 1.17.1.8). Catalysed by 4-hydroxy-tetrahydrodipicolinate reductase: PG1C_09545. Alternatively: 2,3,4,5-Tetrahydrodipicolinate + NADP+ + H2O <=> (2S,4S)-4-Hydroxy-2,3,4,5-tetrahydrodipicolinate + NADPH + H+ (R04199, EC 1.17.1.8). Catalysed by 4-hydroxy-tetrahydrodipicolinate reductase: PG1C_09545.
Step 5: 2,3,4,5-Tetrahydrodipicolinate <=> LL-2,6-Diaminoheptanedioate. Reaction R07613. No gene is listed for this step.
Step 6: LL-2,6-Diaminoheptanedioate <=> meso-2,6-Diaminoheptanedioate (R02735, EC 5.1.1.7). Catalysed by diaminopimelate epimerase: PG1C_00260.
Step 7: meso-2,6-Diaminoheptanedioate <=> L-Lysine. meso-2,6-Diaminoheptanedioate <=> L-Lysine + CO2 (R00451, EC 4.1.1.20). Catalysed by diaminopimelate decarboxylase: PG1C_10960, PG1C_12815.

Shikimate pathway, phosphoenolpyruvate + erythrose-4P => chorismate (module M00022, partly present)
Step 1: Phosphoenolpyruvate + D-Erythrose 4-phosphate <=> 2-Dehydro-3-deoxy-D-arabino-heptonate 7-phosphate. Phosphoenolpyruvate + D-Erythrose 4-phosphate + H2O <=> 2-Dehydro-3-deoxy-D-arabino-heptonate 7-phosphate + Orthophosphate (R01826, EC 2.5.1.54). Catalysed by 3-deoxy-7-phosphoheptulonate synthase: PG1C_09740.
Step 2: 2-Dehydro-3-deoxy-D-arabino-heptonate 7-phosphate <=> 3-Dehydroquinate. 2-Dehydro-3-deoxy-D-arabino-heptonate 7-phosphate <=> 3-Dehydroquinate + Orthophosphate (R03083, EC 4.2.3.4). Catalysed by 3-dehydroquinate synthase: PG1C_12765.
Step 3: 3-Dehydroquinate <=> 3-Dehydroshikimate. 3-Dehydroquinate <=> 3-Dehydroshikimate + H2O (R03084, EC 4.2.1.10). Catalysed by 3-dehydroquinate dehydratase II: PG1C_01560.
Step 4: 3-Dehydroshikimate <=> Shikimate. Reaction R02413. No gene is listed for this step.
Step 5: Shikimate <=> Shikimate 3-phosphate. ATP + Shikimate <=> ADP + Shikimate 3-phosphate (R02412, EC 2.7.1.71). Catalysed by shikimate kinase: PG1C_12770.
Step 6: Shikimate 3-phosphate <=> 5-O-(1-Carboxyvinyl)-3-phosphoshikimate. Phosphoenolpyruvate + Shikimate 3-phosphate <=> Orthophosphate + 5-O-(1-Carboxyvinyl)-3-phosphoshikimate (R03460, EC 2.5.1.19). Catalysed by 3-phosphoshikimate 1-carboxyvinyltransferase: PG1C_08680.
Step 7: 5-O-(1-Carboxyvinyl)-3-phosphoshikimate <=> Chorismate. 5-O-(1-Carboxyvinyl)-3-phosphoshikimate <=> Chorismate + Orthophosphate (R01714, EC 4.2.3.5). Catalysed by chorismate synthase: PG1C_05425.

Ornithine-ammonia cycle (module M00978, partly present)
Step 1: Ammonia <=> L-Glutamine. ATP + L-Glutamate + Ammonia <=> ADP + Orthophosphate + L-Glutamine (R00253, EC 6.3.1.2). Catalysed by glutamine synthetase: PG1C_04610.
Step 2: L-Glutamine <=> Carbamoyl phosphate. 2 ATP + L-Glutamine + HCO3- + H2O <=> 2 ADP + Orthophosphate + L-Glutamate + Carbamoyl phosphate (R00575, EC 6.3.5.5). Catalysed by carbamoyl-phosphate synthase large subunit: carB (PG1C_08405); carbamoyl-phosphate synthase small subunit: PG1C_08410.
Step 3: Carbamoyl phosphate <=> L-Citrulline. Carbamoyl phosphate + L-Ornithine <=> Orthophosphate + L-Citrulline (R01398, EC 2.1.3.3). Catalysed by ornithine carbamoyltransferase: PG1C_10580.
Step 4: L-Citrulline <=> N-(L-Arginino)succinate. ATP + L-Citrulline + L-Aspartate <=> AMP + Diphosphate + N-(L-Arginino)succinate (R01954, EC 6.3.4.5). Catalysed by argininosuccinate synthase: PG1C_10585.
Step 5: N-(L-Arginino)succinate <=> L-Arginine. N-(L-Arginino)succinate <=> Fumarate + L-Arginine (R01086, EC 4.3.2.1). Catalysed by argininosuccinate lyase: PG1C_04025.
Step 6: L-Arginine <=> CO2 + Ammonia. Reaction R13308. No gene is listed for this step.

Trehalose biosynthesis, D-glucose-1P => trehalose (module M00565, partly present)
Step 1: D-Glucose 1-phosphate <=> ADP-glucose. ATP + D-Glucose 1-phosphate <=> Diphosphate + ADP-glucose (R00948, EC 2.7.7.27). Catalysed by glucose-1-phosphate adenylyltransferase: glgC (PG1C_05960).
Step 2: ADP-glucose <=> Amylose. ADP-glucose + Amylose <=> ADP + Amylose (R02421, EC 2.4.1.21). Catalysed by starch synthase: PG1C_05920.
Step 3: Amylose <=> Starch (R02110, EC 2.4.1.18). Catalysed by 1,4-alpha-glucan branching enzyme: PG1C_05990.
Step 4: Starch <=> Maltodextrin. Reaction R11261. No gene is listed for this step.
Step 5: Maltodextrin <=> 1-alpha-D-[(1->4)-alpha-D-Glucosyl](n-1)-alpha-D-glucopyranoside. Reaction R01824. No gene is listed for this step.
Step 6: 1-alpha-D-[(1->4)-alpha-D-Glucosyl](n-1)-alpha-D-glucopyranoside <=> alpha,alpha-Trehalose. Reaction R11256. No gene is listed for this step.

C10-C20 isoprenoid biosynthesis, bacteria (module M00364, partly present)
Step 1: Dimethylallyl diphosphate + Isopentenyl diphosphate <=> Geranyl diphosphate. Dimethylallyl diphosphate + Isopentenyl diphosphate <=> Diphosphate + Geranyl diphosphate (R01658, EC 2.5.1.1). Catalysed by farnesyl diphosphate synthase: PG1C_03830.
Step 2: Geranyl diphosphate + Isopentenyl diphosphate <=> trans,trans-Farnesyl diphosphate. Geranyl diphosphate + Isopentenyl diphosphate <=> Diphosphate + trans,trans-Farnesyl diphosphate (R02003, EC 2.5.1.10). Catalysed by farnesyl diphosphate synthase: PG1C_03830.
Step 3: trans,trans-Farnesyl diphosphate + Isopentenyl diphosphate <=> Geranylgeranyl diphosphate. Reaction R02061. No gene is listed for this step.

Further reactions
  Geranylgeranyl diphosphate <=> Prephytoene diphosphate. 2 Geranylgeranyl diphosphate <=> Diphosphate + Prephytoene diphosphate (R02065, EC 2.5.1.32). Catalysed by 15-cis-phytoene synthase: PG1C_08555.
  Prephytoene diphosphate <=> 15-cis-Phytoene. Prephytoene diphosphate <=> Diphosphate + 15-cis-Phytoene (R04218, EC 2.5.1.32). Catalysed by 15-cis-phytoene synthase: PG1C_08555.
  Acetyl-CoA <=> Acetoacetyl-CoA. 2 Acetyl-CoA <=> CoA + Acetoacetyl-CoA (R00238, EC 2.3.1.9). Catalysed by acetyl-CoA C-acetyltransferase: PG1C_01995, PG1C_10620, PG1C_11305.
  1,4-Dihydroxy-2-naphthoyl-CoA <=> 1,4-Dihydroxy-2-naphthoate. 1,4-Dihydroxy-2-naphthoyl-CoA + H2O <=> 1,4-Dihydroxy-2-naphthoate + CoA (R07262, EC 3.1.2.28). Catalysed by 1,4-dihydroxy-2-naphthoyl-CoA hydrolase: PG1C_08000.
  2-Phosphoglycolate <=> Glycolate. 2-Phosphoglycolate + H2O <=> Glycolate + Orthophosphate (R01334, EC 3.1.3.18). Catalysed by phosphoglycolate phosphatase: PG1C_05375, PG1C_10360.
  Hydrogen peroxide <=> Oxygen. 2 Hydrogen peroxide <=> Oxygen + 2 H2O (R00009, EC 1.11.1.6). Catalysed by catalase: PG1C_13970.
  Glycine <=> L-Serine. 5,10-Methylenetetrahydrofolate + Glycine + H2O <=> Tetrahydrofolate + L-Serine (R00945, EC 2.1.2.1). Catalysed by glycine hydroxymethyltransferase: glyA (PG1C_01860).
  Hydroxypyruvate <=> D-Glycerate. D-Glycerate + NAD+ <=> Hydroxypyruvate + NADH + H+ (R01388, EC 1.1.1.81). Catalysed by glyoxylate/hydroxypyruvate/2-ketogluconate reductase: PG1C_13185.
  Hydroxypyruvate <=> D-Glycerate. D-Glycerate + NADP+ <=> Hydroxypyruvate + NADPH + H+ (R01392, EC 1.1.1.79, 1.1.1.81). Catalysed by glyoxylate/hydroxypyruvate/2-ketogluconate reductase: PG1C_13185.
  Glycine <=> Ammonia. Glycine + Tetrahydrofolate + NAD+ <=> 5,10-Methylenetetrahydrofolate + Ammonia + CO2 + NADH + H+ (R01221, EC 1.4.1.27). Catalysed by glycine cleavage system P protein (glycine dehydrogenase): PG1C_03685; dihydrolipoyl dehydrogenase: PG1C_04185, PG1C_11450, PG1C_12335; glycine cleavage system T protein (aminomethyltransferase): PG1C_03695; glycine cleavage system H protein: PG1C_03690.
  Demethylmenaquinol <=> Menaquinol. Demethylmenaquinol + S-Adenosyl-L-methionine <=> Menaquinol + S-Adenosyl-L-homocysteine (R09736, EC 2.1.1.163). Catalysed by demethylmenaquinone methyltransferase / 2-methoxy-6-polyprenyl-1,4-benzoquinol methylase: PG1C_14195.
  D-Fructose 6-phosphate <=> D-Mannose 6-phosphate. D-Mannose 6-phosphate <=> D-Fructose 6-phosphate (R00772, EC 5.3.1.8). Catalysed by mannose-1-phosphate guanylyltransferase / mannose-6-phosphate isomerase: cpsB (PG1C_10970).
  D-Mannose 6-phosphate <=> D-Mannose 1-phosphate (R01818, EC 5.4.2.8). Catalysed by phosphomannomutase / phosphoglucomutase: PG1C_13465.
  D-Mannose 1-phosphate <=> GDP-mannose. GTP + D-Mannose 1-phosphate <=> Diphosphate + GDP-mannose (R00885, EC 2.7.7.13). Catalysed by mannose-1-phosphate guanylyltransferase / mannose-6-phosphate isomerase: cpsB.
  Uroporphyrinogen III <=> Precorrin 2. 2 S-Adenosyl-L-methionine + Uroporphyrinogen III <=> 2 S-Adenosyl-L-homocysteine + Precorrin 2 (R03194, EC 2.1.1.107). Catalysed by uroporphyrin-III C-methyltransferase: PG1C_09810; uroporphyrin-III C-methyltransferase: PG1C_06140.
  Anthraniloyl-CoA <=> 2-Methylquinolin-4-ol. Anthraniloyl-CoA + 2 Malonyl-CoA <=> 2-Methylquinolin-4-ol + 3 CO2 + 3 CoA (R12049, EC 2.3.1.-). Catalysed by acyl carrier protein: PG1C_07685, PG1C_10935.
  Indoleglycerol phosphate <=> Indole. Indoleglycerol phosphate <=> Indole + D-Glyceraldehyde 3-phosphate (R02340, EC 4.2.1.20). Catalysed by tryptophan synthase alpha chain: PG1C_05480; tryptophan synthase beta chain: PG1C_05475; tryptophan synthase beta chain: PG1C_03630.
  L-Methionine <=> S-Adenosyl-L-methionine. Orthophosphate + Diphosphate + S-Adenosyl-L-methionine <=> ATP + L-Methionine + H2O (R00177, EC 2.5.1.6). Catalysed by S-adenosylmethionine synthetase: PG1C_00275.
  Prephenate <=> L-Arogenate. Oxaloacetate + L-Arogenate <=> L-Aspartate + Prephenate (R01731, EC 2.6.1.57). Catalysed by aromatic-amino-acid transaminase: PG1C_04075.
  L-Arogenate <=> L-Phenylalanine. L-Arogenate <=> L-Phenylalanine + H2O + CO2 (R00691, EC 4.2.1.51). Catalysed by chorismate mutase / prephenate dehydratase: PG1C_08695.
  L-Glutamate + L-Cysteine => gamma-L-Glutamyl-L-cysteine. ATP + L-Glutamate + L-Cysteine <=> ADP + Orthophosphate + gamma-L-Glutamyl-L-cysteine (R00894, EC 6.3.2.2). Catalysed by glutamate---cysteine ligase: PG1C_10715.
